One subsystem of SRR9274743.asm1 (Gibbons-Lab/2021_microbiome_course_data), a genome-scale metabolic model of an organism or community that the file does not name: 4 reactions and 1 gene.
The model file names no subsystems; reactions are grouped by the subsystem or pathway that their identifiers have in BiGG, VMH, KEGG or MetaCyc, so a group may be only a fragment of its pathway.

reaction | equation | compartment | EC | gene rule | PMID
Cadmium  Cd2  transport out via proton antiport  cytosolexternal | Cadmium [cytosol] + H+ [periplasm] → Cadmium [extracellular space] + H+ [cytosol] | several | - | k141_1026_26 | -
Cadmium  Cd2  transport out via proton antiport  periplasmexternal | Cadmium [periplasm] + H+ [periplasm] → Cadmium [extracellular space] + H+ [cytosol] | several | - | k141_1026_26 | -
Zinc  Zn2  transport out via proton antiport  cytosolexternal | H+ [periplasm] + Zinc [cytosol] → H+ [cytosol] + Zinc [extracellular space] | several | - | k141_1026_26 | -
Zinc  Zn2  transport out via proton antiport  periplasmexternal | H+ [periplasm] + Zinc [periplasm] → H+ [cytosol] + Zinc [extracellular space] | several | - | k141_1026_26 | -

Subsystem: Heavy Metal Tolerance